coreModel_gimme_rna (diCenzo-GC/Tn-Core): Sulfur metabolism
Organism: an organism or community that the file does not name
3 reactions and 3 genes.
The model file names no subsystems; reactions are grouped by the subsystem or pathway that their identifiers have in BiGG, VMH, KEGG or MetaCyc, so a group may be only a fragment of its pathway.

1. adenosine 3',5'-bisphosphate,sulfite:oxidized-thioredoxin oxidoreductase (rxn05239_c0), EC 1.8.4.8
   trdrd + 3-phosphoadenylylsulfate → trdox + Sulfite + Adenosine 3-5-bisphosphate  (cytosol)
   Genes: smc00092 and smc00092
   Note: PROTEIN_ASSOCIATION:(cysH and cysH);KEGG_RID:R02021;PROTEIN_CLASS:1.8.4.8

2. hydrogen-sulfide:NADP+ oxidoreductase (rxn00623_c0), EC 1.8.1.2, 1.8.2.2
   3 H2O + 3 NADP + H2S ⇌ 4 H+ + Sulfite + 3 NADPH  (cytosol)
   Genes: smc02124 and unknown gene
   Note: PROTEIN_ASSOCIATION:(smc02124 and Unknown);KEGG_RID:R00858;PROTEIN_CLASS:1.8.1.2

3. Sulfite:oxygen oxidoreductase (rxn00383), EC 1.8.3.1
   H2O + Sulfite + O2 ⇌ H+ + H2O2 + Sulfate  (cytosol)
   Genes: smc04049
   Note: PROTEIN_ASSOCIATION:smc04049;PROTEIN_CLASS:1.8.3.1

Genes: smc00092, smc02124, smc04049